Redox Metabolism in an organism or community that the file does not name
Subsystem of SRR9222209.asm1 (Gibbons-Lab/2021_microbiome_course_data), a genome-scale metabolic model of an organism or community that the file does not name. It holds 4 reactions and 8 genes.
The model file names no subsystems; reactions are grouped by the subsystem or pathway that their identifiers have in BiGG, VMH, KEGG or MetaCyc, so a group may be only a fragment of its pathway.

1. Aldehyde dehydrogenase  formaldehyde  NAD, EC 1.2.1.46
   Formaldehyde + H2O + NAD+ → Formate + 2 H+ + NADH  (cytosol)
   Genes: k141_102_31 or k141_119_69 or k141_119_70 or k141_131_180 or k141_56_28
   Rhea 16425, 16426; KEGG R00604; MetaNetX MNXR95732

2. CYTBD2
   2 H+ [cytosol] + Menaquinol 8 [cytosol] + 0.5 O2 [cytosol] → H2O [cytosol] + 2 H+ [extracellular space] + Menaquinone 8 [cytosol]
   Genes: k141_15_9
   MetaNetX MNXR97032

3. CMCBTFL
   Carboxymycobactin T (R=8 carbon, final carbon is carboxyl group) [cytosol] + Iron (Fe3+) [extracellular space] → Iron(III) chelated carboxymycobactin T (R=8 carbon, final carbon is carboxyl group) [cytosol]
   Genes: k141_24_45 and k141_77_81
   MetaNetX MNXR96798

4. CMCBTFU
   Iron(III) chelated carboxymycobactin T (R=8 carbon, final carbon is carboxyl group) → Carboxymycobactin T (R=8 carbon, final carbon is carboxyl group) + Iron (Fe3+) + H+  (cytosol)
   Genes: k141_24_45 and k141_77_81
   MetaNetX MNXR96799

Genes: k141_102_31, k141_119_69, k141_119_70, k141_131_180, k141_56_28, k141_24_45, k141_77_81, k141_15_9